One subsystem of P3_C11 (Mvgnu/glyclact), a genome-scale metabolic model of an organism or community that the file does not name: 59 reactions and 43 genes.
The model file names no subsystems; reactions are grouped by the subsystem or pathway that their identifiers have in BiGG, VMH, KEGG or MetaCyc, so a group may be only a fragment of its pathway.

- Arsenate + 2 Reduced glutathione + 2 H+ → Arsenite + Oxidized glutathione + H2O in the cytosol. Arsenate reductase (EC 1.20.4.1), encoded by FEBAMMCA_01648. MetaNetX MNXR96113.
- Calcium [cytosol] + H+ [periplasm] → Calcium [periplasm] + H+ [cytosol]. Calcium (Ca+2) transport out via proton antiport (periplasm), no gene assigned. MetaNetX MNXR96437.
- 2 Chloride [cytosol] + H+ [periplasm] → 2 Chloride [periplasm] + H+ [cytosol]. Chloride transport out via proton antiport (2:1) (periplasm), encoded by FEBAMMCA_00364. Rhea 29567, 29568; MetaNetX MNXR96796.
- 4 Cu+ + 4 H+ + O2 → 4 Copper + 2 H2O in the periplasm. Cuprous Oxidase (Cu+1) (EC 1.16.3), no gene assigned. Rhea 30083, 30084; MetaNetX MNXR96948.
- ATP [cytosol] + Copper [cytosol] + H2O [cytosol] → ADP [cytosol] + Copper [periplasm] + H+ [cytosol] + Phosphate [cytosol]. Copper (Cu+2) ABC transporter (periplasm) (EC 3.6.3.4), encoded by FEBAMMCA_00610. Rhea 10376, 10377; MetaNetX MNXR96950.
- Reduced FMN + Isethionic acid + O2 → FMN C17H19N4O9P + Glycolaldehyde + H2O + H+ + Sulfite in the cytosol. FMNH2-dependent monooxygenase (EC 1.14.14.5), encoded by FEBAMMCA_00709 or FEBAMMCA_00806. Rhea 29715, 29716; MetaNetX MNXR99485.
- Reduced FMN + Methanesulfonate + O2 → Formaldehyde + FMN C17H19N4O9P + H2O + H+ + Sulfite in the cytosol. FMNH2-dependent monooxygenase (methanesulfonate) (EC 1.14.14.34, 1.14.14.5), no gene assigned. Rhea 29307, 29308; KEGG R10206; MetaNetX MNXR99487.
- Ethanesulfonate + Reduced FMN + O2 → Acetaldehyde + FMN C17H19N4O9P + H2O + H+ + Sulfite in the cytosol. FMNH2-dependent monooxygenase (ethanesulfonate), no gene assigned. Rhea 29727, 29728; MetaNetX MNXR99489.
- Butanesulfonate + Reduced FMN + O2 → Butanal + FMN C17H19N4O9P + H2O + H+ + Sulfite in the cytosol. FMNH2-dependent monooxygenase (butanesulfonate) (EC 1.14.14.5), no gene assigned. MetaNetX MNXR99491.
- Reduced FMN + O2 + Sulfoacetate → FMN C17H19N4O9P + Glyoxylate + H2O + H+ + Sulfite in the cytosol. FMNH2-dependent monooxygenase (sulfoacetate), no gene assigned. Rhea 29311, 29312; MetaNetX MNXR99495.
- 2 Fe(III)dicitrate + NADPH → 4 Citrate + 2 Fe2+ + H+ + NADP+ in the cytosol. Ferric-dicitrate reductase via nadph, encoded by FEBAMMCA_00467.
- Fe2+ [cytosol] + H+ [periplasm] → Fe2+ [periplasm] + H+ [cytosol]. Iron (Fe+2) transport out via proton antiport (periplasm), encoded by FEBAMMCA_00362. Rhea 29439, 29440; MetaNetX MNXR99506.
- ATP [cytosol] + Fe2+ [periplasm] + H2O [cytosol] → ADP [cytosol] + Fe2+ [cytosol] + H+ [cytosol] + Phosphate [cytosol]. Iron (II) transport via ABC system (periplasm), encoded by FEBAMMCA_01637. MetaNetX MNXR99504.
- 4 Fe2+ + 4 H+ + O2 → 4 Iron (Fe3+) + 2 H2O in the periplasm. Ferroxidase (EC 1.16.3.1), encoded by FEBAMMCA_00615 or FEBAMMCA_02697. Rhea 11148, 11149; KEGG R00078; MetaNetX MNXR99561.
- ATP [cytosol] + Fe(III)dicitrate [periplasm] + H2O [cytosol] → ADP [cytosol] + 2 Citrate [cytosol] + Iron (Fe3+) [cytosol] + H+ [cytosol] + Phosphate [cytosol]. Iron transport from ferric-dicitrate via ABC system (periplasm), encoded by FEBAMMCA_02104 or (FEBAMMCA_00792 and FEBAMMCA_00793 and FEBAMMCA_00794). MetaNetX MNXR99508.
- ATP [cytosol] + Fe-enterobactin [periplasm] + H2O [cytosol] → ADP [cytosol] + Fe-enterobactin [cytosol] + H+ [cytosol] + Phosphate [cytosol]. Fe-enterobactin transport via ABC system (periplasm) (EC 3.6.3.34), encoded by FEBAMMCA_00792. MetaNetX MNXR99546.
- Fe-enterobactin + H2O + H+ → 2-3-dihydroxybenzoylserine trimer-Fe-III in the cytosol. Enterochelin Esterase (Fe containing), no gene assigned.
- 2 2-3-dihydroxybenzoylserine trimer-Fe-III + NADPH → 2 2-3-dihydroxybenzoylserine trimer + 2 Fe2+ + 3 H+ + NADP+ in the cytosol. Fe(III)-(2,3-dihydroxybenzoylserine)3 reductase via NADPH, encoded by FEBAMMCA_00467.
- 2-3-dihydroxybenzoylserine trimer + H2O → 2-3-dihydroxybenzoylserine dimer + 2,3-dihydroxybenzoylserine + H+ in the cytosol. 23DHBS polymer hydrolase, no gene assigned. MetaNetX MNXR97376.
- 2-3-dihydroxybenzoylserine dimer + H2O → 2 2,3-dihydroxybenzoylserine + H+ in the cytosol. 23DHBS polymer hydrolase, no gene assigned. MetaNetX MNXR97375.
- 2 Fe-enterobactin + NADPH → 2 Enterochelin + 2 Fe2+ + H+ + NADP+ in the cytosol. Fe-enterobactin reduction via nadph, encoded by FEBAMMCA_00467.
- Enterochelin [periplasm] + H+ [periplasm] → Enterochelin [extracellular space] + H+ [cytosol]. Enterochelin transport (secretion periplasm), encoded by FEBAMMCA_01108. MetaNetX MNXR99548.
- H+ [periplasm] + Mercury charged 2 [cytosol] → H+ [cytosol] + Mercury charged 2 [periplasm]. Mercury (Hg+2) transport out via proton antiport (periplasm), encoded by FEBAMMCA_00362. MetaNetX MNXR100624.
- H+ [periplasm] + Potassium [periplasm] → H+ [cytosol] + Potassium [cytosol]. Potassium transport in via proton symport (periplasm), encoded by FEBAMMCA_00390. Rhea 28490, 28491; MetaNetX MNXR100951.
- Magnesium [periplasm] → Magnesium [cytosol]. Magnesium (+2) transport in via diffusion, encoded by FEBAMMCA_02704. Rhea 29827, 29828; MetaNetX MNXR101507.
- ATP [cytosol] + H2O [cytosol] + Magnesium [periplasm] → ADP [cytosol] + H+ [cytosol] + Magnesium [cytosol] + Phosphate [cytosol]. Magnesium (Mg+2) ABC transporter (ubtake, periplasm) (EC 3.6.3.2), encoded by FEBAMMCA_01499. Rhea 10260, 10261; MetaNetX MNXR101505.
- ATP [cytosol] + H2O [cytosol] + Molybdate [periplasm] → ADP [cytosol] + H+ [cytosol] + Molybdate [cytosol] + Phosphate [cytosol]. Molybdate transport via ABC system (periplasm) (EC 3.6.3.29), encoded by FEBAMMCA_02490. Rhea 22020, 22021; MetaNetX MNXR101689.
- H+ [periplasm] + Sodium [cytosol] → H+ [cytosol] + Sodium [periplasm]. Sodium transport out via proton antiport (cytoplasm to periplasm), encoded by FEBAMMCA_00751 or FEBAMMCA_00929 or FEBAMMCA_01135. Rhea 29419, 29420; MetaNetX MNXR101803.
- Ammonium [periplasm] ⇌ Ammonium [cytosol]. Ammonia reversible transport (periplasm), encoded by FEBAMMCA_01925 (can also be spontaneous). Rhea 28747, 28748; MetaNetX MNXR101950.
- L-Arginine + NADPH + O2 → H2O + NADP+ + N-(omega)-Hydroxyarginine in the cytosol. Nitric Oxide Synthase (intermediate forming), no gene assigned.
- NADPH + 2 N-(omega)-Hydroxyarginine + O2 ⇌ 2 L-Citrulline + 3 H+ + NADP+ + 2 Nitric oxide in the cytosol. N-omega-Hydroxyarginine NADPH oxygen oxidoreductase, no gene assigned.
- O2 [periplasm] ⇌ O2 [cytosol]. O2 transport via diffusion (periplasm), spontaneous (no gene). MetaNetX MNXR102090.
- H+ [periplasm] + Phosphate [periplasm] → H+ [cytosol] + Phosphate [cytosol]. Phosphate reversible transport via symport (periplasm), encoded by FEBAMMCA_00824. Rhea 29939, 29940; MetaNetX MNXR102872.
- ATP [cytosol] + H2O [cytosol] + Phosphate [periplasm] → ADP [cytosol] + H+ [cytosol] + 2 Phosphate [cytosol]. Phosphate transport via ABC system (uptake, periplasm) (EC 3.6.3.27), encoded by (FEBAMMCA_01414 and FEBAMMCA_01882 and FEBAMMCA_01883) or (FEBAMMCA_01414 and FEBAMMCA_01882 and FEBAMMCA_01883 and FEBAMMCA_01884). Rhea 24440, 24441; MetaNetX MNXR102870.
- H+ [periplasm] + Salmochelin-S2-Fe-III [extracellular space] → H+ [cytosol] + Salmochelin-S2-Fe-III [periplasm]. Salmochelin s2 Fe III import, encoded by FEBAMMCA_00737. MetaNetX MNXR104249.
- ATP [cytosol] + H2O [cytosol] + Salmochelin-S2-Fe-III [periplasm] → ADP [cytosol] + H+ [cytosol] + Phosphate [cytosol] + Salmochelin-S2-Fe-III [cytosol]. Salmochelin s2 Fe III transport via ABC system periplasm, encoded by FEBAMMCA_00792. MetaNetX MNXR104247.
- FADH2 + 2 Salmochelin-S2-Fe-III → FAD + 2 Fe2+ + 4 H+ + 2 Salmochelin-S2 in the cytosol. Salmochelin s2 Fe III reduction and offloading, no gene assigned. MetaNetX MNXR104244.
- H2O + Salmochelin-S2 → Salmochelin-S1 + Salmochelin-SX in the cytosol. Salmochelin s2 hydrolase, no gene assigned. MetaNetX MNXR104250.
- H2O + Salmochelin-S1 → 2,3-dihydroxybenzoylserine + Salmochelin-SX + H+ in the cytosol. Salmochelin s1 hydrolase, no gene assigned. MetaNetX MNXR104243.
- ATP [cytosol] + H2O [cytosol] + Salmochelin-S4-Fe-III [periplasm] → ADP [cytosol] + H+ [cytosol] + Phosphate [cytosol] + Salmochelin-S4-Fe-III [cytosol]. Salmochelin S4 Fe III transport via ABC system periplasm, encoded by FEBAMMCA_00792. MetaNetX MNXR104256.
- Reduced FMN + 2 Salmochelin-S4-Fe-III → 2 Fe2+ + FMN C17H19N4O9P + 4 H+ + 2 Salmochelin-S4 in the cytosol. Salmochelin S4 Fe III reduction Fe III unloading, no gene assigned. MetaNetX MNXR104254.
- H+ [periplasm] + Salmochelin-S4 [periplasm] → H+ [cytosol] + Salmochelin-S4 [extracellular space]. Salmochelin S4 transport secretion periplasm, no gene assigned. MetaNetX MNXR104261.
- ATP [cytosol] + H2O [cytosol] + Selenate [periplasm] → ADP [cytosol] + H+ [cytosol] + Phosphate [cytosol] + Selenate [cytosol]. Selenatenate transport via ABC system (periplasm), encoded by FEBAMMCA_00716 and FEBAMMCA_00717 and FEBAMMCA_01737.
- ATP [cytosol] + H2O [cytosol] + Sulfate [periplasm] → ADP [cytosol] + H+ [cytosol] + Phosphate [cytosol] + Sulfate [cytosol]. Sulfate transport via ABC system (periplasm) (EC 3.6.3.25), encoded by FEBAMMCA_02490. Rhea 10192, 10193; MetaNetX MNXR104655.
- ATP [cytosol] + H2O [cytosol] + Thiosulfate [periplasm] → ADP [cytosol] + H+ [cytosol] + Phosphate [cytosol] + Thiosulfate [cytosol]. Thiosulfate transport via ABC system (periplasm) (EC 3.6.3.25), encoded by FEBAMMCA_02490. Rhea 29871, 29872; MetaNetX MNXR104964.
- Cadmium [cytosol] + H+ [periplasm] → Cadmium [periplasm] + H+ [cytosol]. Cadmium (Cd+2) transport out via proton antiport (periplasm), encoded by FEBAMMCA_00361 or FEBAMMCA_00362. Rhea 28739, 28740; MetaNetX MNXR96497.
- Cadmium [periplasm] → Cadmium [cytosol]. Cadmium (+2) transport in via permease (no H+), no gene assigned. Rhea 28707, 28708; MetaNetX MNXR96499.
- Co2+ [cytosol] + H+ [periplasm] → Co2+ [periplasm] + H+ [cytosol]. Cobalt (Co+2) transport out via proton antiport (periplasm), encoded by FEBAMMCA_00361 or FEBAMMCA_00362. MetaNetX MNXR96820.
- Co2+ [periplasm] → Co2+ [cytosol]. Cobalt transport in via permease (no H+), encoded by FEBAMMCA_02704. Rhea 28578, 28579; MetaNetX MNXR96821.
- H+ [periplasm] + Manganese [cytosol] → H+ [cytosol] + Manganese [periplasm]. Manganese (Mn+2) transport out via proton antiport (periplasm), encoded by FEBAMMCA_00361 or FEBAMMCA_00362. MetaNetX MNXR101669.
- ATP [cytosol] + H2O [cytosol] + Manganese [periplasm] → ADP [cytosol] + H+ [cytosol] + Manganese [cytosol] + Phosphate [cytosol]. Manganese Mn2 transport via ABC system periplasm (EC 3.6.3.35), encoded by FEBAMMCA_01842. Rhea 17365, 17366; MetaNetX MNXR101680.
- H+ [periplasm] + Nickel [cytosol] → H+ [cytosol] + Nickel [periplasm]. Nickle (Ni+2) transport out via proton antiport (periplasm), encoded by FEBAMMCA_00361 or FEBAMMCA_00362. MetaNetX MNXR101956.
- Nickel [periplasm] → Nickel [cytosol]. Nickel (+2) transport in via permease (no H+), encoded by FEBAMMCA_02039 or FEBAMMCA_02704. Rhea 29831, 29832; MetaNetX MNXR101958.
- ATP [cytosol] + H2O [cytosol] + Nickel [periplasm] → ADP [cytosol] + H+ [cytosol] + Nickel [cytosol] + Phosphate [cytosol]. Nickel transport via ABC system (uptake, periplasm) (EC 3.6.3.24), encoded by FEBAMMCA_01842 or (FEBAMMCA_00606 and FEBAMMCA_00805) or (FEBAMMCA_00606 and FEBAMMCA_02615). Rhea 15557, 15558; MetaNetX MNXR101959.
- H+ [periplasm] + Nitrite [periplasm] → H+ [cytosol] + Nitrite [cytosol]. Nitrite transport in via proton symport, reversible (periplasm), encoded by FEBAMMCA_00680. MetaNetX MNXR101984.
- Nitrite [cytosol] + Nitrate [periplasm] → Nitrite [periplasm] + Nitrate [cytosol]. Nitrate transport in via nitrite antiport (periplasm), no gene assigned. Rhea 28743, 28744; MetaNetX MNXR101995.
- H+ [periplasm] + Zinc [cytosol] → H+ [cytosol] + Zinc [periplasm]. Zinc (Zn+2) transport out via proton antiport (periplasm), encoded by FEBAMMCA_00361 or FEBAMMCA_00362. Rhea 28839, 28840; MetaNetX MNXR105278.
- ATP [cytosol] + H2O [cytosol] + Zinc [periplasm] → ADP [cytosol] + H+ [cytosol] + Phosphate [cytosol] + Zinc [cytosol]. Zinc (Zn+2) transport via ABC system (periplasm) (EC 3.6.3.5), encoded by FEBAMMCA_00020 or FEBAMMCA_01531 or FEBAMMCA_01532 or FEBAMMCA_01842 or (FEBAMMCA_00020 and FEBAMMCA_01532) or (FEBAMMCA_01090 and FEBAMMCA_01532) or (FEBAMMCA_01531 and FEBAMMCA_01532). Rhea 29795, 29796; MetaNetX MNXR105281.
Boundary reactions, extracellular space, both ways: Selenite.

Subsystem: Inorganic Ion Transport and Metabolism